A KEGG organism pathway
Organism: Tropheryma whipplei TW08/27 (Prokaryotes > Bacteria > Actinomycetota > Tropheryma)
The steps and any description are KEGG's general ones. This genome's genes are matched to them by orthology.

[Reactions]
beta-Alanine <=> 3-Oxopropanoate. beta-Alanine + 2-Oxoglutarate <=> 3-Oxopropanoate + L-Glutamate (R00908, EC 2.6.1.19). Catalysed by 4-aminobutyrate aminotransferase / (S)-3-amino-2-methylpropionate transaminase / 5-aminovalerate transaminase: gabT (TW652).
beta-Alanine => Pantothenate. ATP + (R)-Pantoate + beta-Alanine <=> AMP + Diphosphate + Pantothenate (R02473, EC 6.3.2.1). Catalysed by pantoate--beta-alanine ligase: panC (TW073).

This pathway is beta-Alanine metabolism - Tropheryma whipplei TW08/27.
KEGG pathway tws00410
Class: Metabolism > Metabolism of other amino acids
